Transport, extracellular in Mus musculus (part 12 of 15)
Subsystem of Mus musculus (alejandrocs98/masters-thesis), a genome-scale metabolic model of Mus musculus. It holds 2652 reactions and 291 genes.

- H+ [extracellular] + Tryptophanyl-Valyl-Aspartate [extracellular] <-> H+ [cytoplasm] + Tryptophanyl-Valyl-Aspartate [cytoplasm]. Transport of TrpValAsp, Extracellular, encoded by Slc15a1 or Slc15a2.
- H+ [extracellular] + Tyrosyl-Alanine [extracellular] <-> H+ [cytoplasm] + Tyrosyl-Alanine [cytoplasm]. Transport of TyrAla, Extracellular, encoded by Slc15a1 or Slc15a2.
- H+ [extracellular] + Tyrosyl-Alaninyl-Phenylalanine [extracellular] <-> H+ [cytoplasm] + Tyrosyl-Alaninyl-Phenylalanine [cytoplasm]. Transport of TyrAlaPhe, Extracellular, encoded by Slc15a1 or Slc15a2.
- H+ [extracellular] + Tyrosyl-Arginyl-Glutamate [extracellular] <-> H+ [cytoplasm] + Tyrosyl-Arginyl-Glutamate [cytoplasm]. Transport of TyrArgGlu, Extracellular, encoded by Slc15a1 or Slc15a2.
- H+ [extracellular] + Tyrosyl-Arginyl-Serine [extracellular] <-> H+ [cytoplasm] + Tyrosyl-Arginyl-Serine [cytoplasm]. Transport of TyrArgSer, Extracellular, encoded by Slc15a1 or Slc15a2.
- H+ [extracellular] + Tyrosyl-Aspartyl-Arginine [extracellular] <-> H+ [cytoplasm] + Tyrosyl-Aspartyl-Arginine [cytoplasm]. Transport of TyrAspArg, Extracellular, encoded by Slc15a1 or Slc15a2.
- H+ [extracellular] + Tyrosyl-Cysteinyl-Glycine [extracellular] <-> H+ [cytoplasm] + Tyrosyl-Cysteinyl-Glycine [cytoplasm]. Transport of TyrCysGly, Extracellular, encoded by Slc15a1 or Slc15a2.
- H+ [extracellular] + Tyrosyl-Cysteinyl-Threonine [extracellular] <-> H+ [cytoplasm] + Tyrosyl-Cysteinyl-Threonine [cytoplasm]. Transport of TyrCysThr, Extracellular, encoded by Slc15a1 or Slc15a2.
- H+ [extracellular] + Tyrosyl-Glutamate [extracellular] <-> H+ [cytoplasm] + Tyrosyl-Glutamate [cytoplasm]. Transport of TyrGlu, Extracellular, encoded by Slc15a1 or Slc15a2.
- H+ [extracellular] + Tyrosyl-Leucyl-Arginine [extracellular] <-> H+ [cytoplasm] + Tyrosyl-Leucyl-Arginine [cytoplasm]. Transport of TyrLeuArg, Extracellular, encoded by Slc15a1 or Slc15a2.
- H+ [extracellular] + Tyrosyl-Phenylalanyl-Tyrosine [extracellular] <-> H+ [cytoplasm] + Tyrosyl-Phenylalanyl-Tyrosine [cytoplasm]. Transport of TyrPhetyr, Extracellular, encoded by Slc15a1 or Slc15a2.
- H+ [extracellular] + Tyrosyl-Threonine [extracellular] <-> H+ [cytoplasm] + Tyrosyl-Threonine [cytoplasm]. Transport of TyrThr, Extracellular, encoded by Slc15a1 or Slc15a2.
- H+ [extracellular] + Tyrosyl-Tryptophanyl-Phenylalanine [extracellular] <-> H+ [cytoplasm] + Tyrosyl-Tryptophanyl-Phenylalanine [cytoplasm]. Transport of TyrTrpPhe, Extracellular, encoded by Slc15a1 or Slc15a2.
- H+ [extracellular] + Tyrosyl-Tyrosine [extracellular] <-> H+ [cytoplasm] + Tyrosyl-Tyrosine [cytoplasm]. Transport of Tyrtyr, Extracellular, encoded by Slc15a1 or Slc15a2.
- H+ [extracellular] + Tyrosyl-Valyl-Methionine [extracellular] <-> H+ [cytoplasm] + Tyrosyl-Valyl-Methionine [cytoplasm]. Transport of TyrValMet, Extracellular, encoded by Slc15a1 or Slc15a2.
- H+ [extracellular] + Valyl-Arginyl-Glycine [extracellular] <-> H+ [cytoplasm] + Valyl-Arginyl-Glycine [cytoplasm]. Transport of ValArgGly, Extracellular, encoded by Slc15a1 or Slc15a2.
- H+ [extracellular] + Valyl-Histidyl-Asparagine [extracellular] <-> H+ [cytoplasm] + Valyl-Histidyl-Asparagine [cytoplasm]. Transport of ValHisAsn, Extracellular, encoded by Slc15a1 or Slc15a2.
- H+ [extracellular] + Valyl-Leucyl-Phenylalanine [extracellular] <-> H+ [cytoplasm] + Valyl-Leucyl-Phenylalanine [cytoplasm]. Transport of ValLeuPhe, Extracellular, encoded by Slc15a1 or Slc15a2.
- H+ [extracellular] + Valyl-Lysyl-Tyrosine [extracellular] <-> H+ [cytoplasm] + Valyl-Lysyl-Tyrosine [cytoplasm]. Transport of ValLystyr, Extracellular, encoded by Slc15a1 or Slc15a2.
- H+ [extracellular] + Valyl-Phenylalanyl-Arginine [extracellular] <-> H+ [cytoplasm] + Valyl-Phenylalanyl-Arginine [cytoplasm]. Transport of ValPheArg, Extracellular, encoded by Slc15a1 or Slc15a2.
- H+ [extracellular] + Valyl-Prolyl-Tryptophan [extracellular] <-> H+ [cytoplasm] + Valyl-Prolyl-Tryptophan [cytoplasm]. Transport of ValProTrp, Extracellular, encoded by Slc15a1 or Slc15a2.
- H+ [extracellular] + Valyl-Seryl-Arginine [extracellular] <-> H+ [cytoplasm] + Valyl-Seryl-Arginine [cytoplasm]. Transport of ValSerArg, Extracellular, encoded by Slc15a1 or Slc15a2.
- H+ [extracellular] + Valyl-Tryptophanyl-Phenylalanine [extracellular] <-> H+ [cytoplasm] + Valyl-Tryptophanyl-Phenylalanine [cytoplasm]. Transport of ValTrpPhe, Extracellular, encoded by Slc15a1 or Slc15a2.
- H+ [extracellular] + Valyl-Tryptophanyl-Valine [extracellular] <-> H+ [cytoplasm] + Valyl-Tryptophanyl-Valine [cytoplasm]. Transport of ValTrpVal, Extracellular, encoded by Slc15a1 or Slc15a2.
- H+ [extracellular] + Valyl-Valine [extracellular] <-> H+ [cytoplasm] + Valyl-Valine [cytoplasm]. Transport of ValVal, Extracellular, encoded by Slc15a1 or Slc15a2.
- H+ [extracellular] + Tryptophanyl-Glycyl-Aspartate [extracellular] <-> H+ [cytoplasm] + Tryptophanyl-Glycyl-Aspartate [cytoplasm]. Transport of TrpGlyAsp, Extracellular, encoded by Slc15a1 or Slc15a2.
- 2-Palmitoylglycerophosphocholine [extracellular] <-> 2-Palmitoylglycerophosphocholine [cytoplasm]. Transport of 2-Palmitoylglycerophosphocholine, no gene assigned.
- 1-Gamma-Linolenoyl-Cholesterol, Cholesterol-Ester (18:3, Delta 6, 9, 12) [extracellular] <-> 1-Gamma-Linolenoyl-Cholesterol, Cholesterol-Ester (18:3, Delta 6, 9, 12) [cytoplasm]. Transport of 1-Gamma-Linolenoyl-Cholesterol, Cholesterol-Ester (18:3, Delta 6, 9, 12), no gene assigned.
- 1-Linoleoyl-Cholesterol, Cholesterol-Ester (18:2, Delta 9, 12) [extracellular] <-> 1-Linoleoyl-Cholesterol, Cholesterol-Ester (18:2, Delta 9, 12) [cytoplasm]. Transport of 1-Gamma-Linolenoyl-Cholesterol, Cholesterol-Ester (18:2, Delta 9, 12), no gene assigned.
- 1-Timnodnoyl-Cholesterol, Cholesterol-Ester (20:5, Delta 5,8,11,14,17) [extracellular] <-> 1-Timnodnoyl-Cholesterol, Cholesterol-Ester (20:5, Delta 5,8,11,14,17) [cytoplasm]. Transport of 1-Timnodnoyl-Cholesterol, Cholesterol-Ester (20:5, Delta 5, 8, 11, 14, 17), no gene assigned.
- Cholesteryl Docosahexanoate, Cholesterol-Ester (22:6, Delta 4,7,10,13,16,19) [extracellular] <-> Cholesteryl Docosahexanoate, Cholesterol-Ester (22:6, Delta 4,7,10,13,16,19) [cytoplasm]. Transport of Cholesteryl Docosahexanoate, Cholesterol-Ester (22:6, Delta 4, 7, 10, 13, 16, 19), no gene assigned.
- 1-Docosatetraenoyglycerophosphoethanolamine (22:4, Delta 7, 10, 13, 16) [extracellular] <-> 1-Docosatetraenoyglycerophosphoethanolamine (22:4, Delta 7, 10, 13, 16) [cytoplasm]. Transport of 1-Docosatetraenoyglycerophosphoethanolamine (22:4, Delta 7, 10, 13, 16), no gene assigned.
- Lysopc A C26:1 (Delta 5) [extracellular] <-> Lysopc A C26:1 (Delta 5) [cytoplasm]. Transport of Lysopc A C26:1 (Delta 5), no gene assigned.
- Lysopc A C28:1 (Delta 5) [extracellular] <-> Lysopc A C28:1 (Delta 5) [cytoplasm]. Transport of Lysopc A C28:1 (Delta 5), no gene assigned.
- Lysopc A C28:0 [extracellular] <-> Lysopc A C28:0 [cytoplasm]. Transport of Lysopc A C28:0, no gene assigned.
- Hexanoate (N-C6:0) [cytoplasm] <-> Hexanoate (N-C6:0) [extracellular]. Transport of Hexanoate (N-C6:0), Extracellular, no gene assigned.
- GlcNac-Alpha-1,4-Core 1 [cytoplasm] <-> GlcNac-Alpha-1,4-Core 1 [extracellular]. Extracellular Transport of gncore  1, no gene assigned.
- GlcNac-Alpha-1,4-Core 2 [cytoplasm] <-> GlcNac-Alpha-1,4-Core 2 [extracellular]. Extracellular Transport of gncore  2, no gene assigned.
- L-Homocystine [cytoplasm] <-> L-Homocystine [extracellular]. Transport of Homocystine, no gene assigned.
- 13-Docosenoate [cytoplasm] <-> 13-Docosenoate [extracellular]. Ce2512Te, no gene assigned.
- 3 3-Methoxytyramine [cytoplasm] + 2 ATP [cytoplasm] + 2 H2O [cytoplasm] -> 3 3-Methoxytyramine [extracellular] + 2 ADP [cytoplasm] + 2 H+ [cytoplasm] + 2 Orthophosphate [cytoplasm]. 3-Methoxytyramine secretion via secretory vesicle (ATP driven), no gene assigned.
- Ethanolamine [extracellular] <-> Ethanolamine [cytoplasm]. Ethanolamine transport via diffusion  extracellular, no gene assigned.
- ATP [cytoplasm] + Glutathione Disulfide (Oxidized Glutathione) [cytoplasm] + H2O [cytoplasm] -> ADP [cytoplasm] + Glutathione Disulfide (Oxidized Glutathione) [extracellular] + H+ [cytoplasm] + Orthophosphate [cytoplasm]. Oxidized glutathione irreversible active transport (rbc), no gene assigned.
- L-Homocysteine [extracellular] <-> L-Homocysteine [cytoplasm]. Homocysteine transport (extracellular), no gene assigned.
- H+ [extracellular] + Orotate [extracellular] -> H+ [cytoplasm] + Orotate [cytoplasm]. Orotic acid transport inout via proton symporter, no gene assigned.
- H+ [extracellular] <-> H+ [cytoplasm]. Proton diffusion, no gene assigned.
- N-Acetyl-D-Galactosamine [cytoplasm] -> N-Acetyl-D-Galactosamine [extracellular]. N-Acetylgalactosamine Export, no gene assigned.
- Core 4 [Golgi] -> Core 4 [extracellular]. Core4 (Mucin O-Glycan) Export, no gene assigned.
- Core 5 [Golgi] -> Core 5 [extracellular]. Core5 (Mucin O-Glycan) Export, no gene assigned.
- Core 5 [cytoplasm] <-> Core 5 [extracellular]. HMR 9660, no gene assigned.
- Core 7 [Golgi] -> Core 7 [extracellular]. Core7 (Mucin O-Glycan) Export, no gene assigned.
- Core 7 [cytoplasm] <-> Core 7 [extracellular]. HMR 9661, no gene assigned.
- Core 8 [Golgi] -> Core 8 [extracellular]. Core8 (Mucin O-Glycan) Export, no gene assigned.
- Core 8 [cytoplasm] <-> Core 8 [extracellular]. HMR 9662, no gene assigned.
- Disialyl-T Antigen [Golgi] -> Disialyl-T Antigen [extracellular]. Dst Antigen (Mucin O-Glycan) Export, no gene assigned.
- Disialyl-T Antigen [cytoplasm] <-> Disialyl-T Antigen [extracellular]. HMR 7173, no gene assigned.
- D-Galactosamine [extracellular] <-> D-Galactosamine [cytoplasm]. Galactosamine Import, no gene assigned.
- Menaquinone-10 [cytoplasm] <-> Menaquinone-10 [extracellular]. Menaquinone Secretion/ Uptake (Menaquinone 10), no gene assigned.
- Menaquinone-11 [cytoplasm] <-> Menaquinone-11 [extracellular]. Menaquinone Secretion/ Uptake (Menaquinone 11), no gene assigned.
- Menaquinone-7 [cytoplasm] <-> Menaquinone-7 [extracellular]. Menaquinone Secretion/ Uptake (Menaquinone 7), no gene assigned.
- Menaquinone-9 [cytoplasm] <-> Menaquinone-9 [extracellular]. Menaquinone Secretion/ Uptake (Menaquinone 9), no gene assigned.
- De-Fuc Form Of Pa6 (Wo Peptide Linkage) [extracellular] <-> De-Fuc Form Of Pa6 (Wo Peptide Linkage) [cytoplasm]. De-Fuc Form of Pa6 (W/O Peptide Linkage) Transport, Lysosome to Extracellular, no gene assigned.
- Sialyl-Tn Antigen [Golgi] -> Sialyl-Tn Antigen [extracellular]. Stn Antigen (Mucin O-Glycan) Export, no gene assigned.
- Sialyl-Tn Antigen [cytoplasm] <-> Sialyl-Tn Antigen [extracellular]. HMR 7184, no gene assigned.
- H+ [extracellular] + Lipoamide [extracellular] <-> H+ [cytoplasm] + Lipoamide [cytoplasm]. Lipoamide Transport, no gene assigned.
- F1Alpha [extracellular] <-> F1Alpha [lysosome]. Transport of F1Alpha, Lysosomal, no gene assigned.
- F1Alpha [extracellular] <-> F1Alpha [Golgi]. Transport of F1Alpha, Golgi Apparatus, no gene assigned.
- O-Methylhippurate [cytoplasm] <-> O-Methylhippurate [extracellular]. Transport of O-Methylhippurate, Extracellular, no gene assigned.
- Phosphorylase-Limit Dextrin (Glycogenin-1,6{4[1,4-Glc], 4[1,4-Glc]}) [cytoplasm] <-> Phosphorylase-Limit Dextrin (Glycogenin-1,6{4[1,4-Glc], 4[1,4-Glc]}) [extracellular]. Transport of Phosphorylase-Limit Dextrin, no gene assigned.
- ATP [cytoplasm] + 3Alpha,7Alpha-Dihydroxy-5Beta-Cholestanate [cytoplasm] + H2O [cytoplasm] -> ADP [cytoplasm] + 3Alpha,7Alpha-Dihydroxy-5Beta-Cholestanate [extracellular] + H+ [cytoplasm] + Orthophosphate [cytoplasm]. Transport of 3Alpha, 7Alpha-Dihydroxy-5Beta-Cholestanate, Active Transport, encoded by Abcb11 or Abcc3.
- 3Alpha,7Alpha-Dihydroxy-5Beta-Cholestanate [cytoplasm] + Sodium [cytoplasm] <-> 3Alpha,7Alpha-Dihydroxy-5Beta-Cholestanate [extracellular] + Sodium [extracellular]. Transport of 3Alpha, 7Alpha-Dihydroxy-5Beta-Cholestanate, Sodium Symport, encoded by Slc10a1.
- ATP [cytoplasm] + H2O [cytoplasm] + 3Alpha,7Alpha,12Alpha-Trihydroxy-5Beta-Cholestanoate [cytoplasm] -> ADP [cytoplasm] + H+ [cytoplasm] + Orthophosphate [cytoplasm] + 3Alpha,7Alpha,12Alpha-Trihydroxy-5Beta-Cholestanoate [extracellular]. Transport of 3Alpha, 7Alpha, 12Alpha-Trihydroxy-5Beta-Cholestanoate, Active Transport, encoded by Abcb11 or Abcc3.
- Sodium [cytoplasm] + 3Alpha,7Alpha,12Alpha-Trihydroxy-5Beta-Cholestanoate [cytoplasm] <-> Sodium [extracellular] + 3Alpha,7Alpha,12Alpha-Trihydroxy-5Beta-Cholestanoate [extracellular]. Transport of 3Alpha, 7Alpha, 12Alpha-Trihydroxy-5Beta-Cholestanoate, Sodium Symport, encoded by Slc10a1.
- ATP [cytoplasm] + H2O [cytoplasm] + 5Beta-Cholestane-3Alpha,7Alpha,26-Triol [cytoplasm] -> ADP [cytoplasm] + H+ [cytoplasm] + Orthophosphate [cytoplasm] + 5Beta-Cholestane-3Alpha,7Alpha,26-Triol [extracellular]. Transport of 5Beta-Cholestane-3Alpha, 7Alpha, 26-Triol, Active Transport, encoded by Abcb11 or Abcc3.
- Sodium [cytoplasm] + 5Beta-Cholestane-3Alpha,7Alpha,26-Triol [cytoplasm] <-> Sodium [extracellular] + 5Beta-Cholestane-3Alpha,7Alpha,26-Triol [extracellular]. Transport of 5Beta-Cholestane-3Alpha, 7Alpha, 26-Triol, Sodium Symport, encoded by Slc10a1.
- ATP [cytoplasm] + H2O [cytoplasm] + 7Alpha-Hydroxycholest-4-En-3-One [cytoplasm] -> ADP [cytoplasm] + H+ [cytoplasm] + Orthophosphate [cytoplasm] + 7Alpha-Hydroxycholest-4-En-3-One [extracellular]. Transport of 7Alpha-Hydroxycholest-4-En-3-One, Active Transport, encoded by Abcb11 or Abcc3.
- Sodium [cytoplasm] + 7Alpha-Hydroxycholest-4-En-3-One [cytoplasm] <-> Sodium [extracellular] + 7Alpha-Hydroxycholest-4-En-3-One [extracellular]. Transport of 7Alpha-Hydroxycholest-4-En-3-One, Sodium Symport, encoded by Slc10a1.
- ATP [cytoplasm] + H2O [cytoplasm] + 7Alpha,12Alpha-Dihydroxycholest-4-En-3-One [cytoplasm] -> ADP [cytoplasm] + H+ [cytoplasm] + Orthophosphate [cytoplasm] + 7Alpha,12Alpha-Dihydroxycholest-4-En-3-One [extracellular]. Transport of 7Alpha, 12Alpha-Dihydroxycholest-4-En-3-One, Active Transport, encoded by Abcb11 or Abcc3.
- 7-Ketolithocholate [cytoplasm] + ATP [cytoplasm] + H2O [cytoplasm] -> 7-Ketolithocholate [extracellular] + ADP [cytoplasm] + H+ [cytoplasm] + Orthophosphate [cytoplasm]. Transport of 7-Ketolithocholate, Active Transport, encoded by Abcb11 or Abcc3.
- 7-Ketolithocholate [cytoplasm] + Sodium [cytoplasm] <-> 7-Ketolithocholate [extracellular] + Sodium [extracellular]. Transport of 7-Ketolithocholate, Sodium Symport, encoded by Slc10a1.
- CO2 [extracellular] <-> CO2 [cytoplasm]. CO2 transporter via diffusion, no gene assigned.
- Glycylleucine [extracellular] + H+ [extracellular] -> Glycylleucine [cytoplasm] + H+ [cytoplasm]. Transport of Glycylleucine by the apical PEPT1 amino acid transporters across the brush border cells of the enterocytes of the intestine and renal cells, encoded by Slc15a1.
- H2O [extracellular] <-> H2O [cytoplasm]. H2O transport via diffusion, encoded by Aqp1 or Aqp4 or Mip or Aqp2 or Aqp5 or Aqp8.
- H+ [extracellular] + Sodium [cytoplasm] <-> H+ [cytoplasm] + Sodium [extracellular]. Sodium proton antiporter  HNA is 11, encoded by Slc9a4 or Slc9a1 or Slc9a3 or Slc9a2 or Slc9a5.
- Oxygen [extracellular] <-> Oxygen [cytoplasm]. O2 transport  diffusion, no gene assigned.
- H+ [extracellular] + Orthophosphate [extracellular] <-> H+ [cytoplasm] + Orthophosphate [cytoplasm]. Phosphate reversible transport via symport, no gene assigned.
- Guanine [extracellular] <-> Guanine [cytoplasm]. Guanine transport, encoded by Slc29a2.
- Ammonium [extracellular] <-> Ammonium [cytoplasm]. Ammonia reversible transport, no gene assigned.
- Hypoxanthine [extracellular] <-> Hypoxanthine [cytoplasm]. Hypoxanthine transport, encoded by Slc29a2.
- 3 Sodium [extracellular] + Orthophosphate [extracellular] <-> 3 Sodium [cytoplasm] + Orthophosphate [cytoplasm]. Phosphate transport in/out via three Na+ symporter, encoded by Slc17a4 or Slc17a3 or Slc17a2 or Slc17a1 or Slc34a1 or Slc34a2.
- Aldehydo-D-Xylose [extracellular] <-> Aldehydo-D-Xylose [cytoplasm]. D xylose reversible transport, encoded by Slc2a3.
- Pyridoxine [extracellular] <-> Pyridoxine [cytoplasm]. Pyridoxine transport via diffusion, no gene assigned.
- Pyridoxal [extracellular] <-> Pyridoxal [cytoplasm]. Pyridoxal transport via diffusion, no gene assigned.
- Pyridoxamine [extracellular] <-> Pyridoxamine [cytoplasm]. Pyridoxamine transport via diffusion, no gene assigned.
- Ethanol [extracellular] <-> Ethanol [cytoplasm]. Ethanol reversible transport, no gene assigned.
- Acetaldehyde [extracellular] <-> Acetaldehyde [cytoplasm]. Acetaldehyde reversible transport, no gene assigned.
- Menaquinone-8 [cytoplasm] <-> Menaquinone-8 [extracellular]. Menaquinone Secretion/ Uptake (Menaquinone 8), no gene assigned.
- H+ [extracellular] + Keto-Phenylpyruvate [extracellular] <-> H+ [cytoplasm] + Keto-Phenylpyruvate [cytoplasm]. Transport of Phenylpyruvate via Proton Symport, encoded by Slc16a1 or Slc16a7 or Slc16a3.
- 3-Methoxy-4-Hydroxymandelate [cytoplasm] -> 3-Methoxy-4-Hydroxymandelate [extracellular]. Transport 3-Methoxy-4-Hydroxymandelate, Extracellular, no gene assigned.
- Glyoxylate [cytoplasm] -> Glyoxylate [extracellular]. Glyoxylate transport, no gene assigned.
- N-Acetyl-Tyrosine [cytoplasm] -> N-Acetyl-Tyrosine [extracellular]. Secretion of N-Acetyl-Tyrosine, no gene assigned.
- Succinylacetone [cytoplasm] -> Succinylacetone [extracellular]. Transport of Succinylacetone, no gene assigned.
- N-Acetylvanilalanine [cytoplasm] -> N-Acetylvanilalanine [extracellular]. Secretion of Acetyl-Vanilalanine, no gene assigned.
- Vanil-Lactate [cytoplasm] -> Vanil-Lactate [extracellular]. Secretion of Vanil-Lactate, no gene assigned.
- 2-Hydroxy-3-Methyl-Valerate [cytoplasm] <-> 2-Hydroxy-3-Methyl-Valerate [extracellular]. Transport of 2-Hydroxy-3-Methyl-Valerate, no gene assigned.
- 2-Hydroxy-Isovalerate [cytoplasm] <-> 2-Hydroxy-Isovalerate [extracellular]. Transport of 2-Hydroxy-Isovalerate, no gene assigned.
- 2-Methyl-3-Hydroxy-Butyrate [cytoplasm] -> 2-Methyl-3-Hydroxy-Butyrate [extracellular]. Transport of 2-Methyl-3-Hydroxy-Butyrate, Extracellular, no gene assigned.
- 2-Methyl-3-Hydroxy-Valerate [cytoplasm] -> 2-Methyl-3-Hydroxy-Valerate [extracellular]. Transport of 2-Methyl-3-Hydroxy-Valerate, no gene assigned.
- 3-Hydroxy-3-Methyl-Glutarate [cytoplasm] -> 3-Hydroxy-3-Methyl-Glutarate [extracellular]. Transport of 3-Hydroxy-3-Methyl-Glutarate, no gene assigned.
- 3-Methyl-Glutaconate [cytoplasm] -> 3-Methyl-Glutaconate [extracellular]. Transport of 3-Methyl-Glutaconate, Extracellular, no gene assigned.
- 3-Methyl-Glutarate [cytoplasm] -> 3-Methyl-Glutarate [extracellular]. Transport of 3-Methyl-Glutarate, no gene assigned.
- Propionyl-Glycine [cytoplasm] -> Propionyl-Glycine [extracellular]. Transport of Propionyl-Glycine, Extracellular, no gene assigned.
- Mevalonate-Lactone [cytoplasm] -> Mevalonate-Lactone [extracellular]. Transport of Mevalonate-Lactone, no gene assigned.
- Tiglyl Glycine [cytoplasm] -> Tiglyl Glycine [extracellular]. Transport of Tiglylglycine, Extracellular, no gene assigned.
- 3-Hydroxy-Glutarate [cytoplasm] -> 3-Hydroxy-Glutarate [extracellular]. Transport of 3-Hydroxy-Glutarate, Extracellular, no gene assigned.
- Glutaconate [cytoplasm] -> Glutaconate [extracellular]. Transport of Glutaconate, Extracellular, no gene assigned.
- 3-Hydroxyisovaleric Acid [cytoplasm] -> 3-Hydroxyisovaleric Acid [extracellular]. Transport of 3-Hydroxy-Isovalerate, Extracellular, no gene assigned.
- 3-Hydroxy-Adipate [cytoplasm] -> 3-Hydroxy-Adipate [extracellular]. Transport of 3-Hydroxy-Adipate, Extracellular, no gene assigned.
- 3-Hydroxy-Sebacic Acid [cytoplasm] -> 3-Hydroxy-Sebacic Acid [extracellular]. Transport of 3-Hydroxy-Sebacic Acid, Extracellular, no gene assigned.
- 3-Hydoxy-Suberic Acid [cytoplasm] -> 3-Hydoxy-Suberic Acid [extracellular]. Transport of 3-Hydoxy-Suberic Acid, Extracellular, no gene assigned.
- 5-Hydroxyhexanoic Acid [cytoplasm] -> 5-Hydroxyhexanoic Acid [extracellular]. Transport of 5-Hydroxy-Hexanoate, Extracellular, no gene assigned.
- 7-Hydroxy-Octanoate [cytoplasm] -> 7-Hydroxy-Octanoate [extracellular]. Transport of 7-Hydroxy-Octanoate, Extracellular, no gene assigned.
- Ethylmalonic Acid [cytoplasm] -> Ethylmalonic Acid [extracellular]. Transport of Ethylmalonic Acid, no gene assigned.
- Hexanoyl-Glycine [cytoplasm] -> Hexanoyl-Glycine [extracellular]. Transport of Hexanoyl-Glycine, no gene assigned.
- Methyl-Succinate [cytoplasm] -> Methyl-Succinate [extracellular]. Transport of Methyl-Succinate, no gene assigned.
- Suberyl-Glycine [cytoplasm] -> Suberyl-Glycine [extracellular]. Transport of Suberyl-Glycine, no gene assigned.
- 4-Hydroxy-Butyrate [cytoplasm] -> 4-Hydroxy-Butyrate [extracellular]. Transport of 4-Hydroxy-Butyrate, Extracellular, no gene assigned.
- (20S)-20-Hydroxypregn-4-En-3-One [extracellular] + ATP [cytoplasm] + H2O [cytoplasm] + Sodium [extracellular] -> ADP [cytoplasm] + (20S)-20-Hydroxypregn-4-En-3-One [cytoplasm] + H+ [cytoplasm] + Sodium [cytoplasm] + Orthophosphate [cytoplasm]. Hydroxyprogesterone Transport, Active, no gene assigned.
- Digalactosylceramidesulfate [cytoplasm] -> Digalactosylceramidesulfate [extracellular]. Transport of Digalactosylceramidesulfate, no gene assigned.
- 1-Phosphatidyl-1D-Myo-Inositol [cytoplasm] -> 1-Phosphatidyl-1D-Myo-Inositol [extracellular]. Transport of 1-Phosphatidyl-1D-Myo-Inositol, no gene assigned.
- 1-Palmitoylglycerophosphoinositol [cytoplasm] -> 1-Palmitoylglycerophosphoinositol [extracellular]. Transport of 1-Palmitoylglycerophosphoinositol, no gene assigned.
- 1-Arachidonoylglycerophosphoinositol [cytoplasm] -> 1-Arachidonoylglycerophosphoinositol [extracellular]. Transport of 1-Arachidonoylglycerophosphoinositol, no gene assigned.
- Sphingomyelin [cytoplasm] -> Sphingomyelin [extracellular]. Transport of Sphingomyeline, no gene assigned.
- ATP [lysosome] + H2O [lysosome] + Sphingomyelin [extracellular] -> ADP [lysosome] + H+ [lysosome] + Orthophosphate [lysosome] + Sphingomyelin [lysosome]. Endocytosis of Sphingomyelin, no gene assigned.
- Sm (D18:0/24:1), Sphingomyelin [cytoplasm] -> Sm (D18:0/24:1), Sphingomyelin [extracellular]. Transport of Sphingomyelin (D18:0/24:1), no gene assigned.
- Sm (D18:1/14:0), Sphingomyelin [cytoplasm] -> Sm (D18:1/14:0), Sphingomyelin [extracellular]. Transport of Sphingomyelin (D18:1/14:0), no gene assigned.
- Sm (D18:1/15:0), Sphingomyelin [cytoplasm] -> Sm (D18:1/15:0), Sphingomyelin [extracellular]. Transport of Sphingomyelin (D18:1/15:0), no gene assigned.
- Sm (D18:1/16:0), Sphingomyelin [cytoplasm] -> Sm (D18:1/16:0), Sphingomyelin [extracellular]. Transport of Sphingomyelin (D18:1/16:0), no gene assigned.
- Sm (D18:1/16:1), Sphingomyelin [cytoplasm] -> Sm (D18:1/16:1), Sphingomyelin [extracellular]. Transport of Sphingomyelin (D18:1/16:1), no gene assigned.
- Sm (D18:1/17:0), Sphingomyelin [cytoplasm] -> Sm (D18:1/17:0), Sphingomyelin [extracellular]. Transport of Sphingomyelin (D18:1/17:0), no gene assigned.
- Sm (D18:1/18:0), Sphingomyelin [cytoplasm] -> Sm (D18:1/18:0), Sphingomyelin [extracellular]. Transport of Sphingomyelin (D18:1/18:0), no gene assigned.
- Sm (D18:1/18:1), Sphingomyelin [cytoplasm] -> Sm (D18:1/18:1), Sphingomyelin [extracellular]. Transport of Sphingomyelin (D18:1/18:1), no gene assigned.
- Sm (D18:1/20:0), Sphingomyelin [cytoplasm] -> Sm (D18:1/20:0), Sphingomyelin [extracellular]. Transport of Sphingomyelin (D18:1/20:0), no gene assigned.
- Sm (D18:1/20:1), Sphingomyelin [cytoplasm] -> Sm (D18:1/20:1), Sphingomyelin [extracellular]. Transport of Sphingomyelin (D18:1/20:1), no gene assigned.
- Sm (D18:1/21:0), Sphingomyelin [cytoplasm] -> Sm (D18:1/21:0), Sphingomyelin [extracellular]. Transport of Sphingomyelin (D18:1/21:0), no gene assigned.
- Sm (D18:1/22:0), Sphingomyelin [cytoplasm] -> Sm (D18:1/22:0), Sphingomyelin [extracellular]. Transport of Sphingomyelin (D18:1/22:0), no gene assigned.
- Sm (D18:1/22:1), Sphingomyelin [cytoplasm] -> Sm (D18:1/22:1), Sphingomyelin [extracellular]. Transport of Sphingomyelin (D18:1/22:1), no gene assigned.
- Sm (D18:1/23:0), Sphingomyelin [cytoplasm] -> Sm (D18:1/23:0), Sphingomyelin [extracellular]. Transport of Sphingomyelin (D18:1/23:0), no gene assigned.
- Sm (D18:0/24:0), Sphingomyelin [cytoplasm] -> Sm (D18:0/24:0), Sphingomyelin [extracellular]. Transport of Sphingomyelin (D18:0/24:0), no gene assigned.
- Sm (D18:0/25:0), Sphingomyelin [cytoplasm] -> Sm (D18:0/25:0), Sphingomyelin [extracellular]. Transport of Sphingomyelin (D18:0/25:0), no gene assigned.
- ATP [cytoplasm] + Digalactosylceramidesulfate [cytoplasm] + H2O [cytoplasm] -> ADP [cytoplasm] + Digalactosylceramidesulfate [extracellular] + H+ [cytoplasm] + Orthophosphate [cytoplasm]. Extracellular Transport of Digalactosylceramidesulfate, Active Transport, encoded by Abcb1b or Abcc1.
- ATP [cytoplasm] + H2O [cytoplasm] + Sphingomyelin [cytoplasm] -> ADP [cytoplasm] + H+ [cytoplasm] + Orthophosphate [cytoplasm] + Sphingomyelin [extracellular]. Extracellular Transport of Sphingomyeline, Active Transport, encoded by Abcb1b or Abcc1.
- ATP [cytoplasm] + H2O [cytoplasm] + Sm (D18:0/24:1), Sphingomyelin [cytoplasm] -> ADP [cytoplasm] + H+ [cytoplasm] + Orthophosphate [cytoplasm] + Sm (D18:0/24:1), Sphingomyelin [extracellular]. Transport of Sphingomyelin (D18:0/24:1), Active Transport, encoded by Abcb1b or Abcc1.
- ATP [cytoplasm] + H2O [cytoplasm] + Sm (D18:1/14:0), Sphingomyelin [cytoplasm] -> ADP [cytoplasm] + H+ [cytoplasm] + Orthophosphate [cytoplasm] + Sm (D18:1/14:0), Sphingomyelin [extracellular]. Transport of Sphingomyelin (D18:1/14:0), Active Transport, encoded by Abcb1b or Abcc1.
- ATP [cytoplasm] + H2O [cytoplasm] + Sm (D18:1/15:0), Sphingomyelin [cytoplasm] -> ADP [cytoplasm] + H+ [cytoplasm] + Orthophosphate [cytoplasm] + Sm (D18:1/15:0), Sphingomyelin [extracellular]. Transport of Sphingomyelin (D18:1/15:0), Active Transport, encoded by Abcb1b or Abcc1.
- ATP [cytoplasm] + H2O [cytoplasm] + Sm (D18:1/16:0), Sphingomyelin [cytoplasm] -> ADP [cytoplasm] + H+ [cytoplasm] + Orthophosphate [cytoplasm] + Sm (D18:1/16:0), Sphingomyelin [extracellular]. Transport of Sphingomyelin (D18:1/16:0), Active Transport, encoded by Abcb1b or Abcc1.
- ATP [cytoplasm] + H2O [cytoplasm] + Sm (D18:1/16:1), Sphingomyelin [cytoplasm] -> ADP [cytoplasm] + H+ [cytoplasm] + Orthophosphate [cytoplasm] + Sm (D18:1/16:1), Sphingomyelin [extracellular]. Transport of Sphingomyelin (D18:1/16:1), Active Transport, encoded by Abcb1b or Abcc1.
- ATP [cytoplasm] + H2O [cytoplasm] + Sm (D18:1/17:0), Sphingomyelin [cytoplasm] -> ADP [cytoplasm] + H+ [cytoplasm] + Orthophosphate [cytoplasm] + Sm (D18:1/17:0), Sphingomyelin [extracellular]. Transport of Sphingomyelin (D18:1/17:0), Active, encoded by Abcb1b or Abcc1.
- ATP [cytoplasm] + H2O [cytoplasm] + Sm (D18:1/18:0), Sphingomyelin [cytoplasm] -> ADP [cytoplasm] + H+ [cytoplasm] + Orthophosphate [cytoplasm] + Sm (D18:1/18:0), Sphingomyelin [extracellular]. Transport of Sphingomyelin (D18:1/18:0), Active, encoded by Abcb1b or Abcc1.
- ATP [cytoplasm] + H2O [cytoplasm] + Sm (D18:1/18:1), Sphingomyelin [cytoplasm] -> ADP [cytoplasm] + H+ [cytoplasm] + Orthophosphate [cytoplasm] + Sm (D18:1/18:1), Sphingomyelin [extracellular]. Transport of Sphingomyelin (D18:1/18:1), Active, encoded by Abcb1b or Abcc1.
- ATP [cytoplasm] + H2O [cytoplasm] + Sm (D18:1/20:0), Sphingomyelin [cytoplasm] -> ADP [cytoplasm] + H+ [cytoplasm] + Orthophosphate [cytoplasm] + Sm (D18:1/20:0), Sphingomyelin [extracellular]. Transport of Sphingomyelin (D18:1/20:0), Active, encoded by Abcb1b or Abcc1.
- ATP [cytoplasm] + H2O [cytoplasm] + Sm (D18:1/20:1), Sphingomyelin [cytoplasm] -> ADP [cytoplasm] + H+ [cytoplasm] + Orthophosphate [cytoplasm] + Sm (D18:1/20:1), Sphingomyelin [extracellular]. Transport of Sphingomyelin (D18:1/20:1), Active, encoded by Abcb1b or Abcc1.
- ATP [cytoplasm] + H2O [cytoplasm] + Sm (D18:1/21:0), Sphingomyelin [cytoplasm] -> ADP [cytoplasm] + H+ [cytoplasm] + Orthophosphate [cytoplasm] + Sm (D18:1/21:0), Sphingomyelin [extracellular]. Transport of Sphingomyelin (D18:1/21:0), Active, encoded by Abcb1b or Abcc1.
- ATP [cytoplasm] + H2O [cytoplasm] + Sm (D18:1/22:0), Sphingomyelin [cytoplasm] -> ADP [cytoplasm] + H+ [cytoplasm] + Orthophosphate [cytoplasm] + Sm (D18:1/22:0), Sphingomyelin [extracellular]. Transport of Sphingomyelin (D18:1/22:0), Active Transport, encoded by Abcb1b or Abcc1.
- ATP [cytoplasm] + H2O [cytoplasm] + Sm (D18:1/22:1), Sphingomyelin [cytoplasm] -> ADP [cytoplasm] + H+ [cytoplasm] + Orthophosphate [cytoplasm] + Sm (D18:1/22:1), Sphingomyelin [extracellular]. Transport of Sphingomyelin (D18:1/22:1), Active, encoded by Abcb1b or Abcc1.
- ATP [cytoplasm] + H2O [cytoplasm] + Sm (D18:1/23:0), Sphingomyelin [cytoplasm] -> ADP [cytoplasm] + H+ [cytoplasm] + Orthophosphate [cytoplasm] + Sm (D18:1/23:0), Sphingomyelin [extracellular]. Transport of Sphingomyelin (D18:1/23:0), Active, encoded by Abcb1b or Abcc1.
- ATP [cytoplasm] + H2O [cytoplasm] + Sm (D18:0/24:0), Sphingomyelin [cytoplasm] -> ADP [cytoplasm] + H+ [cytoplasm] + Orthophosphate [cytoplasm] + Sm (D18:0/24:0), Sphingomyelin [extracellular]. Transport of Sphingomyelin (D18:0/24:0), Active Transport, encoded by Abcb1b or Abcc1.
- ATP [cytoplasm] + H2O [cytoplasm] + Sm (D18:0/25:0), Sphingomyelin [cytoplasm] -> ADP [cytoplasm] + H+ [cytoplasm] + Orthophosphate [cytoplasm] + Sm (D18:0/25:0), Sphingomyelin [extracellular]. Transport of Sphingomyelin (D18:0/25:0), Active Transport, encoded by Abcb1b or Abcc1.
- 2-Hydroxy-Glutarate [cytoplasm] -> 2-Hydroxy-Glutarate [extracellular]. Transport of 2-Hydroxy-Glutarate, Extracellular, no gene assigned.
- Glutarate [cytoplasm] -> Glutarate [extracellular]. Transport of Glutarate, Extracellular, no gene assigned.
- ATP [cytoplasm] + H2O [cytoplasm] + 7Z,10Z-Hexadecadienoic Acid [cytoplasm] -> ADP [cytoplasm] + H+ [cytoplasm] + Orthophosphate [cytoplasm] + 7Z,10Z-Hexadecadienoic Acid [extracellular]. Transport of 7Z, 10Z-Hexadecadienoic Acid into Extracellular Space, no gene assigned.
- ATP [cytoplasm] + H2O [cytoplasm] + (Z,Z,Z)-7,10,13-Hexadecatrienoic Acid [cytoplasm] -> ADP [cytoplasm] + H+ [cytoplasm] + (Z,Z,Z)-7,10,13-Hexadecatrienoic Acid [extracellular] + Orthophosphate [cytoplasm]. Transport of 7, 10, 13-Hexadecatrienoic Acid into Extracellular Space, no gene assigned.
- ATP [cytoplasm] + H2O [cytoplasm] + Trans-Delta-2-Heptadecanoic Acid [cytoplasm] -> ADP [cytoplasm] + H+ [cytoplasm] + Trans-Delta-2-Heptadecanoic Acid [extracellular] + Orthophosphate [cytoplasm]. Transport of Trans-Delta-2-Heptadecanoic Acid, Extracellular, no gene assigned.
- ATP [cytoplasm] + Trans,Cis,Cis-2,11,14-Eicosatrienoic Acid [cytoplasm] + H2O [cytoplasm] -> ADP [cytoplasm] + Trans,Cis,Cis-2,11,14-Eicosatrienoic Acid [extracellular] + H+ [cytoplasm] + Orthophosphate [cytoplasm]. Transport of Trans, Cis, Cis-2, 11, 14-Eicosatrienoic Acid, no gene assigned.
- 5,8,11,14,17-Eicosapentenoic Acid [cytoplasm] + ATP [cytoplasm] + H2O [cytoplasm] -> 5,8,11,14,17-Eicosapentenoic Acid [extracellular] + ADP [cytoplasm] + H+ [cytoplasm] + Orthophosphate [cytoplasm]. Transport of 5, 8, 11, 14, 17-Eicosapentenoic Acid, Extracellular Space, no gene assigned.
- Agmatine [cytoplasm] <-> Agmatine [extracellular]. Transport of Agmatinium into Extracellular Space, encoded by Slc22a2.
- Androst-4-Ene-3,17-Dione [cytoplasm] + ATP [cytoplasm] + H2O [cytoplasm] -> ADP [cytoplasm] + Androst-4-Ene-3,17-Dione [extracellular] + H+ [cytoplasm] + Orthophosphate [cytoplasm]. Transport of Androst-4-Ene-3, 17-Dione, Extracellular, encoded by Abcb1b.
- ATP [cytoplasm] + 16Alpha-Hydroxydehydroepiandrosterone [cytoplasm] + H2O [cytoplasm] -> ADP [cytoplasm] + 16Alpha-Hydroxydehydroepiandrosterone [extracellular] + H+ [cytoplasm] + Orthophosphate [cytoplasm]. Transport of 16Alpha-Hydroxydehydroepiandrosterone, Extracellular, encoded by Abcb1b.
- 3Alpha-Hydroxy-5Beta-Androstan-17-One [cytoplasm] + ATP [cytoplasm] + H2O [cytoplasm] -> ADP [cytoplasm] + 3Alpha-Hydroxy-5Beta-Androstan-17-One [extracellular] + H+ [cytoplasm] + Orthophosphate [cytoplasm]. Transport of 3Alpha-Hydroxy-5Beta-Androstan-17-One, Extracellular, encoded by Abcb1b.
- 3Alpha-Hydroxy-5Beta-Androstan-17-One [cytoplasm] <-> 3Alpha-Hydroxy-5Beta-Androstan-17-One [extracellular]. HMR 9178, no gene assigned.
- 5Alpha-Androstane-3,17-Dione [cytoplasm] + ATP [cytoplasm] + H2O [cytoplasm] -> ADP [cytoplasm] + 5Alpha-Androstane-3,17-Dione [extracellular] + H+ [cytoplasm] + Orthophosphate [cytoplasm]. Transport of 5Alpha-Androstane-3, 17-Dione, Extracellular, encoded by Abcb1b.
- 5Alpha-Androstane-3Alpha,17Beta-Diol [cytoplasm] + ATP [cytoplasm] + H2O [cytoplasm] -> 5Alpha-Androstane-3Alpha,17Beta-Diol [extracellular] + ADP [cytoplasm] + H+ [cytoplasm] + Orthophosphate [cytoplasm]. Transport of 5Alpha-Androstane-3Alpha, 17Beta-Diol, Extracellular, encoded by Abcb1b.
- 2-Hydroxyestradiol [cytoplasm] + ATP [cytoplasm] + H2O [cytoplasm] -> 2-Hydroxyestradiol [extracellular] + ADP [cytoplasm] + H+ [cytoplasm] + Orthophosphate [cytoplasm]. Transport of 2-Hydroxyestradiol-17Beta, Extracellular, encoded by Abcb1b.
- 2-Methoxyestrone [cytoplasm] + ATP [cytoplasm] + H2O [cytoplasm] -> 2-Methoxyestrone [extracellular] + ADP [cytoplasm] + H+ [cytoplasm] + Orthophosphate [cytoplasm]. Transport of 2-Methoxyestrone, Extracellular, encoded by Abcb1b.
- 2-Methoxyestradiol-17Beta [cytoplasm] + ATP [cytoplasm] + H2O [cytoplasm] -> 2-Methoxyestradiol-17Beta [extracellular] + ADP [cytoplasm] + H+ [cytoplasm] + Orthophosphate [cytoplasm]. Transport of 2-Methoxyestradiol-17Beta, Extracellular, encoded by Abcb1b.
- 21-Hydroxyallopregnanolone [cytoplasm] + ATP [cytoplasm] + H2O [cytoplasm] -> 21-Hydroxyallopregnanolone [extracellular] + ADP [cytoplasm] + H+ [cytoplasm] + Orthophosphate [cytoplasm]. Transport of 21-Hydroxyallopregnanolone, Extracellular, encoded by Abcb1b.
- 11-Deoxycortisol [cytoplasm] + ATP [cytoplasm] + H2O [cytoplasm] -> 11-Deoxycortisol [extracellular] + ADP [cytoplasm] + H+ [cytoplasm] + Orthophosphate [cytoplasm]. Transport of 11-Deoxycortisol, Extracellular, encoded by Abcb1b.
- 11-Deoxycorticosterone [cytoplasm] + ATP [cytoplasm] + H2O [cytoplasm] -> 11-Deoxycorticosterone [extracellular] + ADP [cytoplasm] + H+ [cytoplasm] + Orthophosphate [cytoplasm]. Transport of 11-Deoxycorticosterone, Extracellular, encoded by Abcb1b.
- ATP [cytoplasm] + H2O [cytoplasm] + Pregnenolone [cytoplasm] -> ADP [cytoplasm] + H+ [cytoplasm] + Orthophosphate [cytoplasm] + Pregnenolone [extracellular]. Transport of Pregnenolone, Extracellular, encoded by Abcb1b.
- Allopregnanolone [cytoplasm] + ATP [cytoplasm] + H2O [cytoplasm] -> Allopregnanolone [extracellular] + ADP [cytoplasm] + H+ [cytoplasm] + Orthophosphate [cytoplasm]. Transport of Allopregnanolone, Extracellular, encoded by Abcb1b.
- 17Alpha-Hydroxyprogesterone [cytoplasm] + ATP [cytoplasm] + H2O [cytoplasm] -> 17Alpha-Hydroxyprogesterone [extracellular] + ADP [cytoplasm] + H+ [cytoplasm] + Orthophosphate [cytoplasm]. Transport of 17Alpha-Hydroxyprogesterone, Extracellular, encoded by Abcb1b.
- 17Alpha-Hydroxypregnenolone [cytoplasm] + ATP [cytoplasm] + H2O [cytoplasm] -> 17Alpha-Hydroxypregnenolone [extracellular] + ADP [cytoplasm] + H+ [cytoplasm] + Orthophosphate [cytoplasm]. Transport of 17Alpha-Hydroxypregnenolone, Extracellular, encoded by Abcb1b.
- 5Alpha-Pregnane-3,20-Dione [cytoplasm] + ATP [cytoplasm] + H2O [cytoplasm] -> 5Alpha-Pregnane-3,20-Dione [extracellular] + ADP [cytoplasm] + H+ [cytoplasm] + Orthophosphate [cytoplasm]. Transport of 5Alpha-Pregnane-3, 20-Dione, Extracellular, encoded by Abcb1b.
- ATP [cytoplasm] + H2O [cytoplasm] + Pregnenolone Sulfate [cytoplasm] -> ADP [cytoplasm] + H+ [cytoplasm] + Orthophosphate [cytoplasm] + Pregnenolone Sulfate [extracellular]. Transport of Pregnenolone Sulfate, Extracellular, encoded by Abcb1b.